Phenylalanine metabolism in Emticicia oligotrophica (strain DSM 17448 / GPTSA100-15)
Subsystem of Path2Models BMID000000142553, a genome-scale metabolic model of Emticicia oligotrophica (strain DSM 17448 / GPTSA100-15). It holds 14 reactions and 12 genes.
The model assigns no subsystems; reactions are grouped by the KEGG pathway of their KEGG reaction, so a group may be only a fragment of its pathway. Arrows are two-way because the pipeline did not curate directions.

1. L-Phenylalanine:2-oxoglutarate aminotransferase (MNXR32168_i), EC 2.6.1.1, 2.6.1.24, 2.6.1.42, 2.6.1.5, 2.6.1.57, 2.6.1.58, 2.6.1.60, 2.6.1.7, 2.6.1.9
   2-oxoglutarate + L-phenylalanine <=> keto-phenylpyruvate + L-glutamate  (intracellular)
   Genes: Emtol_2518 or Emtol_3030 or Emtol_2001
   KEGG R00694

2. Phenylpyruvate:oxygen oxidoreductase (hydroxylating,decarboxylating) (MNXR4405_i), EC 1.13.11.27
   CO(2) + (2-hydroxyphenyl)acetate <=> keto-phenylpyruvate + dioxygen  (intracellular)
   Genes: Emtol_3646
   KEGG R01372

3. Phenethylamine:oxygen oxidoreductase (deaminating) (MNXR4149_i), EC 1.4.3.21, 1.4.3.22, 1.4.3.4, 1.4.3.6
   H2O + dioxygen + phenylethylamine <=> NH4(+) + hydrogen peroxide + phenylacetaldehyde  (intracellular)
   Genes: Emtol_1547
   KEGG R02613

4. D-phenylalanine:acceptor oxidoreductase (deaminating) (MNXR59246_i), EC 1.4.99.1
   H2O + D-phenylalanine zwitterion + an oxidized electron acceptor <=> NH4(+) + keto-phenylpyruvate + AH2  (intracellular)
   Genes: Emtol_3472
   KEGG R01374

5. L-phenylalanine:NAD+ oxidoreductase (deaminating) (MNXR7121_i), EC 1.4.1.20, 1.4.1.9
   H2O + NAD(+) + L-phenylalanine <=> H(+) + NADH(2-) + NH4(+) + keto-phenylpyruvate  (intracellular)
   Genes: Emtol_2001 or Emtol_2518 or Emtol_3030
   KEGG R00688

6. (S)-3-hydroxyacyl-CoA:NAD+ oxidoreductase (MNXR60328_i), EC 1.1.1.157, 1.1.1.35
   H(+) + NADH(2-) + 3-oxoadipyl-CoA(5-) <=> 3-hydroxyadipyl-CoA + NAD(+)  (intracellular)
   Genes: Emtol_0742
   KEGG R06941

7. (3S)-3-hydroxyacyl-CoA hydro-lyase (MNXR60329_i), EC 4.2.1.17
   H2O + 2,3-didehydroadipoyl-CoA <=> 3-hydroxyadipyl-CoA  (intracellular)
   Genes: Emtol_2000 or Emtol_0742
   KEGG R06942

8. L-Phenylalanine:oxygen oxidoreductase (deaminating) (MNXR10200_i), EC 1.4.3.2
   H2O + dioxygen + L-phenylalanine <=> NH4(+) + keto-phenylpyruvate + hydrogen peroxide  (intracellular)
   Genes: Emtol_2001 or Emtol_2518 or Emtol_3030
   KEGG R00689

9. L-phenylalanine:pyruvate aminotransferase (MNXR8072_i), EC 2.6.1.58
   pyruvate + L-phenylalanine <=> keto-phenylpyruvate + L-alanine zwitterion  (intracellular)
   Genes: Emtol_2001 or Emtol_2518 or Emtol_3030
   KEGG R00692

10. L-Phenylalanine,tetrahydrobiopterin:oxygen oxidoreductase (4-hydroxylating) (MNXR4243_i), EC 1.14.16.1
   5,6,7,8-tetrahydrobiopterin + dioxygen + L-phenylalanine <=> H2O + D-erythro-7,8-dihydrobiopterin + L-tyrosine zwitterion  (intracellular)
   Genes: Emtol_3645
   KEGG R01795

11. L-Phenylalanine:oxygen 2-oxidoreductase (decarboxylating) (MNXR59176_i), EC 1.11.1.21, 1.11.1.7
   dioxygen + L-phenylalanine <=> CO(2) + 2-phenylacetamide  (intracellular)
   Genes: Emtol_3375
   KEGG R00698

12. phenylacetyl-CoA:oxygen oxidoreductase (1,2-epoxidizing) (MNXR19040_i), EC 1.14.13.149
   H2O + 2-(1,2-epoxy-1,2-dihydrophenyl)acetyl-CoA + NADP(+) <=> H(+) + dioxygen + phenylacetyl-CoA(4-) + NADPH  (intracellular)
   Genes: Emtol_1378
   KEGG R09838

13. 2-(1,2-epoxy-1,2-dihydrophenyl)acetyl-CoA isomerase (MNXR19039_i), EC 5.3.3.18
   oxepin-CoA <=> 2-(1,2-epoxy-1,2-dihydrophenyl)acetyl-CoA  (intracellular)
   Genes: Emtol_2531
   KEGG R09837

14. R09839 (MNXR61240_i)
   CoA + 3-oxo-5,6-dehydrosuberyl-CoA <=> acetyl-CoA(4-) + 2,3-didehydroadipoyl-CoA  (intracellular)
   Genes: Emtol_2531
   KEGG R09839

Genes: Emtol_1547, Emtol_3646, Emtol_2518, Emtol_3030, Emtol_2001, Emtol_3472, Emtol_3645, Emtol_3375, Emtol_1378, Emtol_2531, Emtol_2000, Emtol_0742